benzoyl-CoA degradation III (anaerobic) in Clostridiales bacterium
Subsystem of Generated by homology with MetaCyc database (JunGeng/Microbiota-D3), a genome-scale metabolic model of Clostridiales bacterium. It holds 3 reactions and 2 genes.

1. 2-hydroxycyclohexanecarboxyl-CoA dehydrogenase (R267-RXN)
   2-hydroxy-cyclohexane-1-carbonyl-CoA + NAD+ -> 2-ketocyclohexane-1-carbonyl-CoA + NADH + H+  (system)
   Genes: WP_008718248.1

2. cyclohex-1-ene-1-carbonyl-CoA dehydrogenase (R265-RXN), EC 1.3.8.10
   cyclohex-1-ene-1-carbonyl-CoA + ETF-Oxidized + H+ <-> cyclohex-1,5-diene-1-carbonyl-CoA + ETF-Reduced  (system)
   Genes: WP_008721362.1

3. benzoyl-CoA reductase (1.3.99.15-RXN), EC 1.3.7.8
   2 ADP + cyclohex-1,5-diene-1-carbonyl-CoA + 2 Oxidized-ferredoxins + 2 phosphate <-> 2 ATP + benzoyl-CoA + 2 Reduced-ferredoxins + 2 H2O  (system)
   Genes: WP_008721362.1
   Evidence: PMID 20578740, 8575453